Pathway: Pyruvate metabolism - Chlamydia trachomatis L2b/UCH-2
KEGG pathway ctru00620
Organism: Chlamydia trachomatis L2b/UCH-2 (Prokaryotes > Bacteria > Chlamydiota > Chlamydia)
Genes are placed on KEGG's reference pathway by orthology. The organism may not use every step.
Class: Metabolism > Carbohydrate metabolism

[Pyruvate oxidation, pyruvate => acetyl-CoA (module M00307, complete in this genome)]
1. Pyruvate + Thiamin diphosphate => 2-(alpha-Hydroxyethyl)thiamine diphosphate. Pyruvate + Thiamin diphosphate <=> 2-(alpha-Hydroxyethyl)thiamine diphosphate + CO2 (R00014, EC 1.2.4.1). Catalysed by pyruvate dehydrogenase E1 component subunit alpha: L2BUCH2_00250; pyruvate dehydrogenase E1 component subunit beta: L2BUCH2_00251.
2. 2-(alpha-Hydroxyethyl)thiamine diphosphate + Enzyme N6-(lipoyl)lysine <=> [Dihydrolipoyllysine-residue acetyltransferase] S-acetyldihydrolipoyllysine + Thiamin diphosphate (R03270, EC 1.2.4.1). Catalysed by pyruvate dehydrogenase E1 component subunit alpha: L2BUCH2_00250; pyruvate dehydrogenase E1 component subunit beta: L2BUCH2_00251.
3. [Dihydrolipoyllysine-residue acetyltransferase] S-acetyldihydrolipoyllysine <=> Acetyl-CoA + Enzyme N6-(dihydrolipoyl)lysine. Acetyl-CoA + Enzyme N6-(dihydrolipoyl)lysine <=> CoA + [Dihydrolipoyllysine-residue acetyltransferase] S-acetyldihydrolipoyllysine (R02569, EC 2.3.1.12). Catalysed by pyruvate dehydrogenase E2 component (dihydrolipoyllysine-residue acetyltransferase): L2BUCH2_00252.
- Alternative to steps 1-3: Pyruvate => Acetyl-CoA. Pyruvate + CoA + NAD+ <=> Acetyl-CoA + CO2 + NADH + H+ (R00209, EC 1.2.1.104). Catalysed by pyruvate dehydrogenase E1 component subunit alpha: L2BUCH2_00250; pyruvate dehydrogenase E1 component subunit beta: L2BUCH2_00251; dihydrolipoyl dehydrogenase: L2BUCH2_00584; pyruvate dehydrogenase E2 component (dihydrolipoyllysine-residue acetyltransferase): L2BUCH2_00252.
4. Enzyme N6-(dihydrolipoyl)lysine <=> Enzyme N6-(lipoyl)lysine. Enzyme N6-(dihydrolipoyl)lysine + NAD+ <=> Enzyme N6-(lipoyl)lysine + NADH + H+ (R07618, EC 1.8.1.4). Catalysed by dihydrolipoyl dehydrogenase: L2BUCH2_00584.

[Further reactions]
- Oxaloacetate <=> (S)-Malate. (S)-Malate + NAD+ <=> Oxaloacetate + NADH + H+ (R00342, EC 1.1.1.37). Catalysed by malate dehydrogenase: L2BUCH2_00389.
- Phosphoenolpyruvate => Pyruvate. ATP + Pyruvate <=> ADP + Phosphoenolpyruvate (R00200, EC 2.7.1.40). Catalysed by pyruvate kinase: L2BUCH2_00342.
- Acetyl-CoA => Malonyl-CoA. ATP + Acetyl-CoA + HCO3- <=> ADP + Orthophosphate + Malonyl-CoA (R00742, EC 6.4.1.2). Catalysed by acetyl-CoA carboxylase, biotin carboxylase subunit: L2BUCH2_00126; acetyl-CoA carboxylase carboxyl transferase subunit alpha: L2BUCH2_00270; acetyl-CoA carboxylase carboxyl transferase subunit beta: L2BUCH2_00298; acetyl-CoA carboxylase biotin carboxyl carrier protein: L2BUCH2_00125.
- Phosphoenolpyruvate => Pyruvate. Nucleoside triphosphate + Pyruvate <=> NDP + Phosphoenolpyruvate (R02320, EC 2.7.1.40). Catalysed by pyruvate kinase: L2BUCH2_00342.
- Oxaloacetate <=> Phosphoenolpyruvate. GTP + Oxaloacetate <=> GDP + Phosphoenolpyruvate + CO2 (R00431, EC 4.1.1.32). Catalysed by phosphoenolpyruvate carboxykinase (GTP): L2BUCH2_00750.
- Oxaloacetate <=> Phosphoenolpyruvate. ITP + Oxaloacetate <=> IDP + Phosphoenolpyruvate + CO2 (R00726, EC 4.1.1.32). Catalysed by phosphoenolpyruvate carboxykinase (GTP): L2BUCH2_00750.
- (S)-Malate <=> Fumarate. (S)-Malate <=> Fumarate + H2O (R01082, EC 4.2.1.2). Catalysed by fumarate hydratase, class II: L2BUCH2_00912.

[Modules complete in this genome]
- Pyruvate oxidation, pyruvate => acetyl-CoA (M00307)
